Citric Acid Cycle in an organism or community that the file does not name
Subsystem of E3R01 (sirno/niche_expansion_data), a genome-scale metabolic model of an organism or community that the file does not name. It holds 13 reactions and 13 genes.
The model file names no subsystems; reactions are grouped by the subsystem or pathway that their identifiers have in BiGG, VMH, KEGG or MetaCyc, so a group may be only a fragment of its pathway.

1. Oxoglutarate dehydrogenase (dihydrolipoamide S-succinyltransferase) (AKGDb), EC 2.3.1.61
   CoA + S Succinyldihydrolipoamide => Succinyl-CoA + Dihydrolipoamide  (cytosol)

2. Succinyl-CoA synthetase (ADP-forming) (SUCOAS), EC 6.2.1.5
   ATP + CoA + Succinate <=> ADP + Phosphate + Succinyl-CoA  (cytosol)
   Genes: SEED_fig_6666666_289140_peg_2023 or (SEED_fig_6666666_289140_peg_2023 and SEED_fig_6666666_289140_peg_3454)

3. Fumarase (FUM), EC 4.2.1.2
   Fumarate + H2O <=> L-Malate  (cytosol)
   Genes: SEED_fig_6666666_289140_peg_1065

4. Malate dehydrogenase (MDH), EC 1.1.1.37
   L-Malate + NAD+ <=> H+ + NADH + Oxaloacetate  (cytosol)
   Genes: SEED_fig_6666666_289140_peg_2864

5. Citrate synthase (CS), EC 2.3.3.3
   Acetyl-CoA + H2O + Oxaloacetate => Citrate + CoA + H+  (cytosol)
   Genes: SEED_fig_6666666_289140_peg_3366

6. Aconitase (ACONT), EC 4.2.1.3
   Citrate <=> Isocitrate  (cytosol)
   Genes: SEED_fig_6666666_289140_peg_2000 or SEED_fig_6666666_289140_peg_2001

7. Aconitase (half-reaction B, Isocitrate hydro-lyase) (ACONTb), EC 4.2.1.3
   Cis-Aconitate + H2O <=> Isocitrate  (cytosol)
   Genes: SEED_fig_6666666_289140_peg_2001

8. Isocitrate dehydrogenase (NADP) (ICDHyr), EC 1.1.1.42
   Isocitrate + NADP+ <=> 2-Oxoglutarate + CO2 + NADPH  (cytosol)
   Genes: SEED_fig_6666666_289140_peg_1235

9. 2-Oxogluterate dehydrogenase (AKGDH), EC 2.3.1.61
   2-Oxoglutarate + CoA + NAD+ => CO2 + NADH + Succinyl-CoA  (cytosol)
   Genes: SEED_fig_6666666_289140_peg_875 or (SEED_fig_6666666_289140_peg_2775 and SEED_fig_6666666_289140_peg_875) or (SEED_fig_6666666_289140_peg_875 and SEED_fig_6666666_289140_peg_876)

10. 2 oxoglutarate decarboxylase (OXGDC), EC 4.1.1.71
   2-Oxoglutarate + H+ => CO2 + Succinic semialdehyde  (cytosol)
   Genes: SEED_fig_6666666_289140_peg_3416 or SEED_fig_6666666_289140_peg_875

11. Aconitase (half-reaction A, Citrate hydro-lyase) (ACONTa), EC 4.2.1.3
   Citrate <=> Cis-Aconitate + H2O  (cytosol)
   Genes: SEED_fig_6666666_289140_peg_2001

12. Malate dehydrogenase (ubiquinone 8 as acceptor) (MDH2)
   L-Malate + Ubiquinone-8 => Oxaloacetate + Ubiquinol-8  (cytosol)
   Genes: SEED_fig_6666666_289140_peg_2109

13. Malate dehydrogenase (menaquinone 8 as acceptor) (MDH3)
   L-Malate + Menaquinone 8 => Menaquinol 8 + Oxaloacetate  (cytosol)
   Genes: SEED_fig_6666666_289140_peg_2109

Genes: SEED_fig_6666666_289140_peg_2000, SEED_fig_6666666_289140_peg_2001, SEED_fig_6666666_289140_peg_875, SEED_fig_6666666_289140_peg_2775, SEED_fig_6666666_289140_peg_876, SEED_fig_6666666_289140_peg_3366, SEED_fig_6666666_289140_peg_1065, SEED_fig_6666666_289140_peg_1235, SEED_fig_6666666_289140_peg_2864, SEED_fig_6666666_289140_peg_2109, SEED_fig_6666666_289140_peg_3416, SEED_fig_6666666_289140_peg_2023, SEED_fig_6666666_289140_peg_3454